CDP-diacylglycerol biosynthesis I in Pseudomonas putida KT2440
Subsystem of RA10 (SystemsBioinformatics/pub-data), a genome-scale metabolic model of Pseudomonas putida KT2440. It holds 4 reactions and 4 genes.

reaction | equation | compartment | EC | gene rule | PMID
GLYC3PDEHYDROGBIOSYN-RXN: glycerol-3-phosphate dehydrogenase | glycerone phosphate + NADH-P-OR-NOP + H+ -> sn-glycerol 3-phosphate + NAD(P)+ | system | 1.1.1.94 | PP_4169 | -
RXN-1381: acyl-CoA:sn-glycerol-3-phosphate 1-O-acyltransferase;glycerol-3-phosphate-O-acyltransferase;glycerol-3-phosphate O-acyltransferase;glycerol-3-phosphate acyltransferase | sn-glycerol 3-phosphate + Long-Chain-Acyl-CoAs -> ACYL-SN-GLYCEROL-3P + CoA | system | 2.3.1.15 | PP_1520 | -
RXN-1623: lysophosphatidate acyltransferase;1-acyl-sn-gylcerol-3-phosphate acyl transferase;1-acyl-sn-glycerol-3-phosphate acyltransferase delta;acyl-CoA:1-acyl-sn-glycerol-3-phosphate 2-O-acyltransferase;1-acyl-sn-glycero-3-phosphate acyltransferase;1-acyl-sn-glycerol-3-phosphate acyltransferase epsilon;1-acyl-sn-glycerol-3-phosphate acyltransferase beta;1-acyl-sn-glycerol-3-phosphate acyltransferase gamma | ACYL-SN-GLYCEROL-3P + Long-Chain-Acyl-CoAs -> CoA + 1-acyl-2-hexadecenoyl-sn-glycero-3-phosphate | system | 2.3.1.51 | PP_1844 | -
CDPDIGLYSYN-RXN: phosphatidate cytidylyltransferase;CDP-diacylglycerol synthase;CTP:phosphatidate cytidyltransferase | CTP + 1-acyl-2-hexadecenoyl-sn-glycero-3-phosphate + H+ -> CDP-DAG + diphosphate | system | 2.7.7.41 | PP_1596 | -

Genes: PP_4169, PP_1520, PP_1844, PP_1596